MetaCyc:pyrimidine deoxyribonucleotides de novo biosynthesis I in an organism or community that the file does not name
Subsystem of Model Exported from COBRA Toolbox (emilpaulitz/PCM), a genome-scale metabolic model of an organism or community that the file does not name. It holds 4 reactions and 2 genes.

- Adenosine 5-triphosphate + H+, proton + dTDP <=> Adenosine 5-diphosphate + dTTP in the chloroplast. ATP:dTDP phosphotransferase (EC 2.7.4.6), encoded by Lj4g3v1389120.1 or Lj4g3v3003910.1.
- Adenosine 5-triphosphate + H+, proton + dCDP <=> Adenosine 5-diphosphate + dCTP in the chloroplast. ATP:dCDP phosphotransferase (EC 2.7.4.6), encoded by Lj4g3v1389120.1 or Lj4g3v3003910.1.
- Adenosine 5-triphosphate + dUDP <=> Adenosine 5-diphosphate + dUTP in the chloroplast. ATP:dUDP phosphotransferase (EC 2.7.4.6), encoded by Lj4g3v1389120.1 or Lj4g3v3003910.1.
- H2O, water + H+, proton + dUTP => Diphosphate, Pyrophosphate + dUMP in the chloroplast. dUTP nucleotidohydrolase (EC 3.6.1.23), encoded by unknown gene. Evidence and GPR from Uniprot or BRENDA